Purine synthesis in Campylobacter jejuni subsp jejuni 55037
Subsystem of AGORA2 Campylobacter jejuni subsp jejuni 55037, a genome-scale metabolic model of Campylobacter jejuni subsp jejuni 55037, version 2.01. It holds 11 reactions and 15 genes.

1. adenylsuccinate lyase, EC 4.3.2.2
   N6-(1,2-Dicarboxyethyl)-AMP <=> AMP + Fumarate  (cytosol)
   Genes: (WP_002877716.1 or CJE12_RS01270 or WP_002877369.1 or CJE12_RS03655 or WP_002877927.1) or (CJE12_RS01270 or WP_002877369.1 or CJE12_RS03655 or WP_002877927.1 or WP_002877716.1)
   Rhea 16856; KEGG R01083; MetaNetX MNXR95493

2. adenylosuccinate lyase, EC 4.3.2.2
   (S)-2-[5-Amino-1-(5-phospho-D-ribosyl)imidazole-4-carboxamido]succinate <=> 5-Amino-1-(5-Phospho-D-ribosyl)imidazole-4-carboxamide + Fumarate  (cytosol)
   Genes: (WP_002877927.1 or WP_002877369.1 or CJE12_RS03655 or CJE12_RS01270 or WP_002877716.1) or (WP_002877927.1 or CJE12_RS01270 or WP_002877369.1 or CJE12_RS03655 or WP_002877716.1)
   MetaNetX MNXR95494

3. Phosphoribosylaminoimidazolecarboxamide Formyltransferase, EC 2.1.2.3
   10-Formyltetrahydrofolate + 5-Amino-1-(5-Phospho-D-ribosyl)imidazole-4-carboxamide <=> 5-Formamido-1-(5-phospho-D-ribosyl)imidazole-4-carboxamide + 5,6,7,8-Tetrahydrofolate  (cytosol)
   Genes: 889218.3.1410_12.peg
   Rhea 22195; KEGG R04560; MetaNetX MNXR95639

4. IMP Cyclohydrolase, EC 2.1.2.3, 3.5.4.10
   H2O + IMP <=> 5-Formamido-1-(5-phospho-D-ribosyl)imidazole-4-carboxamide  (cytosol)
   Genes: 889218.3.1410_12.peg
   Rhea 18448; KEGG R01127; MetaNetX MNXR100783

5. Glutamine Phosphoribosyldiphosphate Amidotransferase, EC 2.4.2.14
   L-glutamine + H2O + 5-Phospho-alpha-D-ribose 1-diphosphate => L-glutamate + Diphosphate + 5-Phospho-beta-D-ribosylamine  (cytosol)
   Genes: 889218.3.673.peg
   Rhea 14908; KEGG R01072; MetaNetX MNXR100287

6. phosphoribosylglycinamide synthetase, EC 6.3.4.13
   ATP + Glycine + 5-Phospho-beta-D-ribosylamine => ADP + N1-(5-Phospho-D-ribosyl)glycinamide + H+ + phosphate  (cytosol)
   Genes: 889218.3.122.peg
   MetaNetX MNXR69784

7. phosphoribosylglycinamide formyltransferase, irreversible, EC 2.1.2.2
   10-Formyltetrahydrofolate + N1-(5-Phospho-D-ribosyl)glycinamide => N2-Formyl-N1-(5-phospho-D-ribosyl)glycinamide + H+ + 5,6,7,8-Tetrahydrofolate  (cytosol)
   Genes: 889218.3.682_3.peg
   MetaNetX MNXR2551

8. Phosphoribosylformylglycinamidine Synthase, EC 6.3.5.3
   ATP + N2-Formyl-N1-(5-phospho-D-ribosyl)glycinamide + L-glutamine + H2O => ADP + 2-(Formamido)-N1-(5-phospho-D-ribosyl)acetamidine + L-glutamate + H+ + phosphate  (cytosol)
   Genes: 889218.3.1145_6.peg or 889218.3.1146_7.peg or 889218.3.1412_5.peg
   MetaNetX MNXR103165

9. phosphoribosylaminoimidazole synthase, EC 6.3.3.1
   ATP + 2-(Formamido)-N1-(5-phospho-D-ribosyl)acetamidine => ADP + 5-amino-1-(5-phospho-D-ribosyl)imidazole + 2 H+ + phosphate  (cytosol)
   Genes: 889218.3.836_8.peg
   MetaNetX MNXR103157

10. Phosphoribosylaminoimidazole carboxylase, EC 4.1.1.21
   5-amino-1-(5-phospho-D-ribosyl)imidazole + ATP + Bicarbonate => 5-amino-1-(5-phospho-D-ribosyl)imidazole-4-carboxylate + ADP + H+ + phosphate  (cytosol)
   Genes: 889218.3.372_22.peg
   MetaNetX MNXR79878

11. phosphoribosylaminoimidazolesuccinocarboxamide synthase, EC 6.3.2.6
   5-amino-1-(5-phospho-D-ribosyl)imidazole-4-carboxylate + L-aspartate + ATP => (S)-2-[5-Amino-1-(5-phospho-D-ribosyl)imidazole-4-carboxamido]succinate + ADP + H+ + phosphate  (cytosol)
   Genes: 889218.3.1147_10.peg
   MetaNetX MNXR103158

Genes: WP_002877716.1, CJE12_RS01270, WP_002877369.1, CJE12_RS03655, WP_002877927.1, 889218.3.1410_12.peg, 889218.3.372_22.peg, 889218.3.682_3.peg, 889218.3.673.peg, 889218.3.122.peg, 889218.3.836_8.peg, 889218.3.1147_10.peg, 889218.3.1145_6.peg, 889218.3.1146_7.peg, 889218.3.1412_5.peg